# D-Arabinose Degradation I (SMP0342430)

Organism: Bacteroides fragilis NCTC 9343
Category: Metabolite Pathway / Metabolic
Propagated by homology from SMP0002052

## Summary
Wild-Type E.coli K-12 can not directly use D-arabinose as a sole source of carbon and energy; hence, E.coli uses the enzymes of the fucose degradation pathway to degrade D-arabinose for further utilization. D-arabinose can be metabolized to form dihydroxy-acetone phosphate for entering the central metabolism. Glycolaldehyde can be further catalyzed to form glycolic acid by lactaldehyde dehydrogenase.